One subsystem of SRR9222439.asm1 (Gibbons-Lab/2021_microbiome_course_data), a genome-scale metabolic model of an organism or community that the file does not name: 4 reactions and 4 genes.
The model file names no subsystems; reactions are grouped by the subsystem or pathway that their identifiers have in BiGG, VMH, KEGG or MetaCyc, so a group may be only a fragment of its pathway.

1. L-Tryptophan decarboxy-lyase, EC 4.1.1.28
   H+ + L-Tryptophan => CO2 + Tryptamine cytosol  (cytosol)

2. Tryptamine:oxygen oxidoreductase(deaminating)(flavin-containing), EC 1.4.3.21, 1.4.3.22, 1.4.3.4, 1.4.3.5, 1.4.3.6, 1.5.3.17
   H2O + O2 + Tryptamine cytosol => Hydrogen peroxide + Indole 3 acetaldehyde + Ammonium  (cytosol)
   Genes: k141_38_103

3. Aldehyde dehydrogenase (indole-3-acetaldehyde, NAD), EC 1.2.1.3
   H2O + Indole 3 acetaldehyde + NAD+ => 2 H+ + Indole 3 acetate + NADH  (cytosol)
   Genes: k141_17_30

4. Tryptophan transaminase, EC 2.6.1.27
   2-Oxoglutarate + L-Tryptophan <=> L-Glutamate + Indolepyruvate  (cytosol)
   Genes: k141_76_357 or k141_76_389

Subsystem: Tryptophan metabolism